NT5014 (franciscozorrilla/melanie_screen_GEMs): Amino Acid Metabolism
Organism: an organism or community that the file does not name
5 reactions and 4 genes.
The model file names no subsystems; reactions are grouped by the subsystem or pathway that their identifiers have in BiGG, VMH, KEGG or MetaCyc, so a group may be only a fragment of its pathway.

1. L-alanine dehydrogenase (ALAD_L), EC 1.4.1.1
   L-Alanine + H2O + NAD+ -> H+ + NADH + Ammonium + Pyruvate  (cytosol)
   Genes: NZ_DS499579_1_255

2. Carboxyspermidine dehydrogenase (CSPMDDH), EC 1.5.1.43
   L-Aspartate 4-semialdehyde + H+ + NADPH + Putrescine -> H2O + NADP+ + Carboxyspermidine  (cytosol)
   Genes: NZ_DS499577_1_352

3. Carboxynorspermidine decarboxylase (CSPMDDC), EC 4.1.1.96
   H+ + Carboxyspermidine -> CO2 + Spermidine  (cytosol)
   Genes: NZ_DS499577_1_353

4. Ornithine transacetylase (ORNTAC), EC 2.3.1.35
   N2-Acetyl-L-ornithine + L-Glutamate <-> N-Acetyl-L-glutamate + Ornithine  (cytosol)
   Genes: NZ_DS499577_1_1115

5. Phosphoserine:homoserine phosphotransferase (STPT1)
   L-Homoserine + O-Phospho-L-serine -> O-Phospho-L-homoserine + L-Serine  (cytosol)